Oxidative Phosphorylation in an organism or community that the file does not name
Subsystem of NT5052 (franciscozorrilla/melanie_screen_GEMs), a genome-scale metabolic model of an organism or community that the file does not name. It holds 20 reactions and 26 genes.
The model file names no subsystems; reactions are grouped by the subsystem or pathway that their identifiers have in BiGG, VMH, KEGG or MetaCyc, so a group may be only a fragment of its pathway.

- ADP [cytosol] + Phosphate [cytosol] + 4 H+ [periplasm] → ATP [cytosol] + 3 H+ [cytosol] + H2O [cytosol]. ATP synthase (four protons for one ATP) (periplasm) (EC 3.6.3.14), encoded by NZ_JADNLF010000003_1_147 or (NZ_JADNLF010000003_1_153 and NZ_JADNLF010000003_1_154) or (NZ_JADNLF010000003_1_147 and NZ_JADNLF010000003_1_151 and NZ_JADNLF010000003_1_154) or (NZ_JADNLF010000003_1_147 and NZ_JADNLF010000003_1_151 and NZ_JADNLF010000003_1_153 and NZ_JADNLF010000003_1_154).
- ATP [cytosol] + H2O [cytosol] + Calcium [extracellular space] → ADP [cytosol] + Calcium [cytosol] + H+ [cytosol] + Phosphate [cytosol]. Calcium transport via ABC system (EC 3.6.3.8), encoded by NZ_JADNLF010000001_1_395.
- 2 H+ [cytosol] + 0.5 O2 [cytosol] + Ubiquinol-8 [cytosol] → H2O [cytosol] + Ubiquinone-8 [cytosol] + 2 H+ [extracellular space]. Cytochrome oxidase bd (ubiquinol-8: 2 protons), encoded by NZ_JADNLF010000003_1_174 or NZ_JADNLF010000018_1_21 or (NZ_JADNLF010000018_1_20 and NZ_JADNLF010000018_1_21).
- 2 H+ [cytosol] + 0.5 O2 [cytosol] + Ubiquinol-8 [cytosol] → H2O [cytosol] + Ubiquinone-8 [cytosol] + 2 H+ [periplasm]. Cytochrome oxidase bd (ubiquinol-8: 2 protons) (periplasm), encoded by NZ_JADNLF010000018_1_20 or NZ_JADNLF010000018_1_21 or (NZ_JADNLF010000018_1_20 and NZ_JADNLF010000018_1_21).
- Glycerol 3-phosphate + Ubiquinone-8 → Dihydroxyacetone phosphate + Ubiquinol-8 in the cytosol. Glycerol-3-phosphate dehydrogenase (ubiquinone-8), encoded by (NZ_JADNLF010000005_1_41 and NZ_JADNLF010000005_1_42) or (NZ_JADNLF010000005_1_41 and NZ_JADNLF010000005_1_43) or (NZ_JADNLF010000005_1_41 and NZ_JADNLF010000005_1_42 and NZ_JADNLF010000005_1_43).
- 4 H+ [cytosol] + NADH [cytosol] + Ubiquinone-8 [cytosol] → NAD+ [cytosol] + Ubiquinol-8 [cytosol] + 3 H+ [extracellular space]. NADH dehydrogenase (ubiquinone-8 & 3 protons) (EC 1.6.5.3), encoded by NZ_JADNLF010000007_1_110.
- 4 H+ [cytosol] + NADH [cytosol] + Ubiquinone-8 [cytosol] → NAD+ [cytosol] + Ubiquinol-8 [cytosol] + 3 H+ [periplasm]. NADH dehydrogenase (ubiquinone-8 & 3 protons) (periplasm) (EC 1.6.5.3), encoded by NZ_JADNLF010000007_1_110 or (NZ_JADNLF010000007_1_107 and NZ_JADNLF010000007_1_110).
- H+ + NADH + Ubiquinone → NAD+ + Ubiquinol in the cytosol. NADH2r, encoded by NZ_JADNLF010000007_1_110.
- H+ + NADH + Ubiquinone-8 → NAD+ + Ubiquinol-8 in the cytosol. NADH dehydrogenase (ubiquinone-8 ), encoded by NZ_JADNLF010000003_1_86 or NZ_JADNLF010000007_1_102 or NZ_JADNLF010000007_1_110.
- H+ + NADPH + Oxidized thioredoxin → NADP+ + Reduced thioredoxin in the cytosol. Thioredoxin reductase (NADPH) (EC 1.8.1.9), encoded by NZ_JADNLF010000001_1_14 or NZ_JADNLF010000002_1_291 or NZ_JADNLF010000004_1_248 or NZ_JADNLF010000007_1_34 or (NZ_JADNLF010000002_1_291 and NZ_JADNLF010000004_1_248) or (NZ_JADNLF010000002_1_291 and NZ_JADNLF010000007_1_34).
- 2 H+ [cytosol] + Menaquinol 8 [cytosol] + 0.5 O2 [cytosol] → H2O [cytosol] + Menaquinone 8 [cytosol] + 2 H+ [periplasm]. Cytochrome oxidase bd (menaquinol-8: 2 protons) (periplasm), encoded by NZ_JADNLF010000018_1_21 or (NZ_JADNLF010000004_1_205 and NZ_JADNLF010000018_1_20) or (NZ_JADNLF010000018_1_20 and NZ_JADNLF010000018_1_21).
- Glycerol 3-phosphate + Menaquinone 8 → Dihydroxyacetone phosphate + Menaquinol 8 in the cytosol. Glycerol-3-phosphate dehydrogenase (menaquinone-8), encoded by (NZ_JADNLF010000005_1_41 and NZ_JADNLF010000005_1_42) or (NZ_JADNLF010000005_1_41 and NZ_JADNLF010000005_1_43) or (NZ_JADNLF010000005_1_41 and NZ_JADNLF010000005_1_42 and NZ_JADNLF010000005_1_43).
- H+ + Menaquinone 8 + NADH → Menaquinol 8 + NAD+ in the cytosol. NADH dehydrogenase (menaquinone-8 & 0 protons), encoded by NZ_JADNLF010000003_1_86 or NZ_JADNLF010000007_1_110.
- 4 H+ [cytosol] + Menaquinone 8 [cytosol] + NADH [cytosol] → Menaquinol 8 [cytosol] + NAD+ [cytosol] + 3 H+ [periplasm]. NADH dehydrogenase (menaquinone-8 & 3 protons) (periplasm) (EC 1.6.5.3), encoded by NZ_JADNLF010000007_1_110 or (NZ_JADNLF010000007_1_108 and NZ_JADNLF010000007_1_109 and NZ_JADNLF010000007_1_111) or (NZ_JADNLF010000007_1_102 and NZ_JADNLF010000007_1_103 and NZ_JADNLF010000007_1_104 and NZ_JADNLF010000007_1_106 and NZ_JADNLF010000007_1_108 and NZ_JADNLF010000007_1_110 and NZ_JADNLF010000007_1_111).
- 3 H+ [cytosol] + Menaquinone 8 [cytosol] + NADH [cytosol] → Menaquinol 8 [cytosol] + NAD+ [cytosol] + 2 H+ [extracellular space]. NADH dehydrogenase (menaquinone-8 & 2 protons) (EC 1.6.5.3), encoded by NZ_JADNLF010000007_1_110.
- 2-Demethylmenaquinol 8 [cytosol] + Dimethyl sulfoxide [extracellular space] → 2-Demethylmenaquinone 8 [cytosol] + Dimethyl sulfide [extracellular space] + H2O [extracellular space]. Dimethyl sulfoxide reductase (Demethylmenaquinol 8), no gene assigned.
- 2-Demethylmenaquinone 8 + Glycerol 3-phosphate → 2-Demethylmenaquinol 8 + Dihydroxyacetone phosphate in the cytosol. Glycerol-3-phosphate dehydrogenase (demethylmenaquinone-8) (EC 1.1.99.5), encoded by (NZ_JADNLF010000005_1_41 and NZ_JADNLF010000005_1_42) or (NZ_JADNLF010000005_1_41 and NZ_JADNLF010000005_1_43) or (NZ_JADNLF010000005_1_41 and NZ_JADNLF010000005_1_42 and NZ_JADNLF010000005_1_43).
- 2-Demethylmenaquinone 8 [cytosol] + 4 H+ [cytosol] + NADH [cytosol] → 2-Demethylmenaquinol 8 [cytosol] + NAD+ [cytosol] + 3 H+ [periplasm]. NADH dehydrogenase (demethylmenaquinone-8 & 3 protons) (periplasm) (EC 1.6.5.3), encoded by NZ_JADNLF010000007_1_110.
- 2-Demethylmenaquinone 8 [cytosol] + 3.8 H+ [cytosol] + NADH [cytosol] → 2-Demethylmenaquinol 8 [cytosol] + NAD+ [cytosol] + 2.8 H+ [extracellular space]. NADH dehydrogenase (demethylmenaquinone-8 & 2.8 protons) (EC 1.6.5.3), encoded by NZ_JADNLF010000007_1_110.
- 2-Demethylmenaquinone 8 + H+ + NADH → 2-Demethylmenaquinol 8 + NAD+ in the cytosol. NADH dehydrogenase (demethylmenaquinone-8 & 0 protons), encoded by NZ_JADNLF010000003_1_86 or NZ_JADNLF010000007_1_110.

Genes: NZ_JADNLF010000003_1_147, NZ_JADNLF010000003_1_153, NZ_JADNLF010000003_1_154, NZ_JADNLF010000003_1_151, NZ_JADNLF010000001_1_395, NZ_JADNLF010000003_1_174, NZ_JADNLF010000018_1_21, NZ_JADNLF010000018_1_20, NZ_JADNLF010000004_1_205, NZ_JADNLF010000005_1_41, NZ_JADNLF010000005_1_42, NZ_JADNLF010000005_1_43, NZ_JADNLF010000003_1_86, NZ_JADNLF010000007_1_110, NZ_JADNLF010000007_1_107, NZ_JADNLF010000007_1_108, NZ_JADNLF010000007_1_109, NZ_JADNLF010000007_1_111, NZ_JADNLF010000007_1_102, NZ_JADNLF010000007_1_103, NZ_JADNLF010000007_1_104, NZ_JADNLF010000007_1_106, NZ_JADNLF010000001_1_14, NZ_JADNLF010000002_1_291, NZ_JADNLF010000004_1_248, NZ_JADNLF010000007_1_34